Riboflavin metabolism in Pantoea ananatis PA13
Subsystem of Path2Models BMID000000142602, a genome-scale metabolic model of Pantoea ananatis PA13. It holds 12 reactions and 10 genes.
The model assigns no subsystems; reactions are grouped by the KEGG pathway of their KEGG reaction, so a group may be only a fragment of its pathway. Arrows are two-way because the pipeline did not curate directions.

reaction | equation | compartment | EC | gene rule | PMID
MNXR55426_i: ATP:FMN adenylyltransferase | H(+) + ATP + flavin mononucleotide <-> diphosphate(3-) + FAD | intracellular | 2.7.7.2 | ribF | -
MNXR2835_i: GTP 7,8-8,9-dihydrolase (diphosphate-forming) | 3 H2O + GTP <-> 2 H(+) + diphosphate(3-) + formate + 2,5-diamino-4-hydroxy-6-(5-phosphonatoribosylamino)pyrimidine(3-) | intracellular | 3.5.4.25 | ribA | -
MNXR1583_i: 2,5-Diamino-6-hydroxy-4-(5-phosphoribosylamino)-pyrimidine 2-aminohydrolase | H(+) + H2O + 2,5-diamino-4-hydroxy-6-(5-phosphonatoribosylamino)pyrimidine(3-) <-> NH4(+) + 5-amino-6-(5-phospho-D-ribosylamino)uracil | intracellular | 3.5.4.26 | ribD | -
MNXR745_i: 5-amino-6-(5-phosphoribitylamino)uracil:NADP+ 1'-oxidoreductase | H(+) + 5-amino-6-(5-phospho-D-ribosylamino)uracil + NADPH <-> 5-amino-6-(5-phospho-D-ribitylamino)uracil + NADP(+) | intracellular | 1.1.1.193 | ribD | -
MNXR55424_i: FMNH2:NADP+ oxidoreductase | 2 H(+) + flavin mononucleotide + NADPH <-> FMNH2 + NADP(+) | intracellular | 1.5.1.-, 1.5.1.29, 1.5.1.38, 1.5.1.39 | ssuE or fre | -
MNXR55427_i: FMNH2:NAD+ oxidoreductase | 2 H(+) + NADH(2-) + flavin mononucleotide <-> FMNH2 + NAD(+) | intracellular | 1.5.1.-, 1.5.1.29, 1.5.1.39, 1.5.1.41, 1.5.1.42 | fre or ssuE | -
MNXR55201_i: D-ribulose 5-phosphate formate-lyase (L-3,4-dihydroxybutan-2-one 4-phosphate-forming) | H(+) + 1-deoxy-L-glycero-tetrulose 4-phosphate + formate <-> D-ribulose 5-phosphate(2-) | intracellular | 4.1.99.12 | ribB | -
MNXR54973_i: riboflavin-5-phosphate phosphohydrolase (acid optimum) | H2O + flavin mononucleotide <-> riboflavin + phosphate | intracellular | 3.1.3.-, 3.1.3.2 | PAGR_RS16635 | -
MNXR55877_i: ATP:riboflavin 5'-phosphotransferase | H(+) + flavin mononucleotide + ADP <-> riboflavin + ATP | intracellular | 2.7.1.26 | ribF | -
MNXR4584_i: 6,7-Dimethyl-8-(1-D-ribityl)lumazine:6,7-dimethyl-8-(1-D-ribityl)lumazine 2,3-butanediyltransferase | H(+) + riboflavin + 5-amino-6-(D-ribitylamino)uracil <-> H(+) + 2 6,7-dimethyl-8-(1-D-ribityl)lumazine | intracellular | 2.5.1.9 | PAGR_RS12170 | -
MNXR55878_i: 5-amino-6-(D-ribitylamino)uracil butanedionetransferase | H(+) + 6,7-dimethyl-8-(1-D-ribityl)lumazine + 2 H2O + phosphate <-> H(+) + 1-deoxy-L-glycero-tetrulose 4-phosphate + 5-amino-6-(D-ribitylamino)uracil | intracellular | 2.5.1.78, 2.5.1.9 | ribH or PAGR_RS21850 | -
MNXR57281_i: CTP:riboflavin 5'-phosphotransferase | H(+) + CDP + flavin mononucleotide <-> riboflavin + CTP(3-) | intracellular | 2.7.1.161 | ribF | -